Estrogen metabolism in Homo sapiens
Subsystem of Recon4_OVCA (SysBioChalmers/EnzymeConstrained_humanModels), a genome-scale metabolic model of Homo sapiens. It holds 58 reactions and 65 genes.

- 2 H+ + O2 + testosterone => 19-hydroxytestosterone + H2O in the cytosol. Unspecific Monooxygenase (EC 1.14.14.1), encoded by CYP2D6 or CYP3A5 or CYP2C18 or CYP2E1 or CYP2J2 or CYP19A1 or CYP1B1 or CYP2C9 or CYP2C8 or CYP1A1 or CYP1A2 or CYP4B1 or CYP2U1 or CYP3A4 or CYP3A7 or CYP2S1 or CYP4F11 or CYP4Z1 or CYP4F12 or CYP4X1 or CYP4F8 or CYP2B6 or CYP2F1 or CYP2A13 or CYP2A7 or CYP2A6.
- 19-hydroxytestosterone + 2 H+ + O2 => 19-oxo-testosterone + 2 H2O in the cytosol. HMR_2030 (EC 1.14.14.1), encoded by CYP2D6 or CYP3A5 or CYP2C18 or CYP2E1 or CYP2J2 or CYP19A1 or CYP1B1 or CYP2C9 or CYP2C8 or CYP1A1 or CYP1A2 or CYP4B1 or CYP2U1 or CYP3A4 or CYP3A7 or CYP2S1 or CYP4F11 or CYP4Z1 or CYP4F12 or CYP4X1 or CYP4F8 or CYP2B6 or CYP2F1 or CYP2A13 or CYP2A7 or CYP2A6.
- 19-oxo-testosterone + 2 H+ + O2 => estradiol-17beta + formate + H2O in the cytosol. HMR_2031 (EC 1.14.14.1), encoded by CYP2D6 or CYP3A5 or CYP2C18 or CYP2E1 or CYP2J2 or CYP19A1 or CYP1B1 or CYP2C9 or CYP2C8 or CYP1A1 or CYP1A2 or CYP4B1 or CYP2U1 or CYP3A4 or CYP3A7 or CYP2S1 or CYP4F11 or CYP4Z1 or CYP4F12 or CYP4X1 or CYP4F8 or CYP2B6 or CYP2F1 or CYP2A13 or CYP2A7 or CYP2A6.
- estradiol-17beta + H+ + NADPH + O2 => 2-hydroxyestradiol-17beta + H2O + NADP+ in the cytosol. HMR_2042 (EC 1.14.14.1), encoded by CYP2D6 or CYP3A5 or CYP2C18 or CYP2E1 or CYP2J2 or CYP19A1 or CYP1B1 or CYP2C9 or CYP2C8 or CYP1A1 or CYP1A2 or CYP4B1 or CYP2U1 or CYP3A4 or CYP3A7 or CYP2S1 or CYP4F11 or CYP4Z1 or CYP4F12 or CYP4X1 or CYP4F8 or CYP2B6 or CYP2F1 or CYP2A13 or CYP2A7 or CYP2A6.
- 2-hydroxy-3-methoxy-17beta-estradiol + SAH <=> 2-hydroxyestradiol-17beta + SAM in the cytosol. HMR_2044 (EC 2.1.1.6), encoded by COMT or LRRC51.
- 2-hydroxyestradiol-17beta + SAM <=> 2-methoxyestradiol-17beta + SAH in the cytosol. HMR_2045 (EC 2.1.1.6), encoded by COMT or LRRC51.
- 17beta-estradiol-2,3-semiquinone + 2 H+ + H2O <=> 2-hydroxyestradiol-17beta + H2O2 in the cytosol. HMR_2099 (EC 1.11.1.7, 1.11.1.8, 1.11.2.2), encoded by MPO or TPO or PRDX6 or EPX or LPO.
- estradiol-17beta + H+ + NADPH + O2 => 4-hydroxy-17beta-estradiol + H2O + NADP+ in the cytosol. HMR_2046 (EC 1.14.13.67), encoded by CYP3A4.
- 4-hydroxy-17beta-estradiol + SAM <=> 4-methoxy-17beta-estradiol + SAH in the cytosol. HMR_2048 (EC 2.1.1.6), encoded by COMT or LRRC51.
- 17beta-estradiol-3,4-semiquinone + 2 H2O <=> 4-hydroxy-17beta-estradiol + H2O2 in the cytosol. Peroxidase (EC 1.11.1.7, 1.11.1.8, 1.11.2.2), encoded by MPO or TPO or PRDX6 or EPX or LPO.
- 4-androstene-3,17-dione + 2 H+ + O2 => 19-hydroxyandrostenedione + H2O in the cytosol. HMR_2032 (EC 1.14.14.1), encoded by CYP2D6 or CYP3A5 or CYP2C18 or CYP2E1 or CYP2J2 or CYP19A1 or CYP1B1 or CYP2C9 or CYP2C8 or CYP1A1 or CYP1A2 or CYP4B1 or CYP2U1 or CYP3A4 or CYP3A7 or CYP2S1 or CYP4F11 or CYP4Z1 or CYP4F12 or CYP4X1 or CYP4F8 or CYP2B6 or CYP2F1 or CYP2A13 or CYP2A7 or CYP2A6.
- 19-hydroxyandrostenedione + 2 H+ + O2 => 19-oxoandrostenedione + 2 H2O in the cytosol. HMR_2033 (EC 1.14.14.1), encoded by CYP2D6 or CYP3A5 or CYP2C18 or CYP2E1 or CYP2J2 or CYP19A1 or CYP1B1 or CYP2C9 or CYP2C8 or CYP1A1 or CYP1A2 or CYP4B1 or CYP2U1 or CYP3A4 or CYP3A7 or CYP2S1 or CYP4F11 or CYP4Z1 or CYP4F12 or CYP4X1 or CYP4F8 or CYP2B6 or CYP2F1 or CYP2A13 or CYP2A7 or CYP2A6.
- 19-oxoandrostenedione + 2 H+ + O2 => estrone + formate + H2O in the cytosol. HMR_2034 (EC 1.14.14.1), encoded by CYP2D6 or CYP3A5 or CYP2C18 or CYP2E1 or CYP2J2 or CYP19A1 or CYP1B1 or CYP2C9 or CYP2C8 or CYP1A1 or CYP1A2 or CYP4B1 or CYP2U1 or CYP3A4 or CYP3A7 or CYP2S1 or CYP4F11 or CYP4Z1 or CYP4F12 or CYP4X1 or CYP4F8 or CYP2B6 or CYP2F1 or CYP2A13 or CYP2A7 or CYP2A6.
- estrone + H+ + NADPH => estradiol-17beta + NADP+ in the cytosol. HMR_2036 (EC 1.1.1.62), encoded by HSD17B6 or HSD17B2 or HSD17B1 or HSD17B7 or HSD17B12 or HSD17B11 or HSD17B8.
- estrone + PAPS => estrone 3-sulfate + PAP in the cytosol. HMR_2037 (EC 2.8.2.4), encoded by SULT1E1.
- estrone 3-sulfate + H2O => estrone + sulfate in the cytosol. HMR_2038 (EC 3.1.6.1, 3.1.6.2), encoded by ARSD or STS or ARSL.
- estrone + H+ + NADPH + O2 => 4-hydroxyestrone + H2O + NADP+ in the cytosol. HMR_2049 (EC 1.14.13.67), encoded by CYP3A4.
- 4-hydroxyestrone + SAM <=> 4-methoxyestrone + SAH in the cytosol. HMR_2052 (EC 2.1.1.6), encoded by COMT or LRRC51.
- 4-hydroxyestrone + H2O2 <=> estrone-3,4-semiquinone + 2 H+ + H2O in the cytosol. HMR_2076 (EC 1.11.1.7, 1.11.1.8, 1.11.2.2), encoded by MPO or TPO or PRDX6 or EPX or LPO.
- estrone + H+ + NADPH + O2 => 16alpha-hydroxyestrone + H2O + NADP+ in the cytosol. HMR_2053 (EC 1.14.14.1), encoded by CYP2D6 or CYP3A5 or CYP2C18 or CYP2E1 or CYP2J2 or CYP19A1 or CYP1B1 or CYP2C9 or CYP2C8 or CYP1A1 or CYP1A2 or CYP4B1 or CYP2U1 or CYP3A4 or CYP3A7 or CYP2S1 or CYP4F11 or CYP4Z1 or CYP4F12 or CYP4X1 or CYP4F8 or CYP2B6 or CYP2F1 or CYP2A13 or CYP2A7 or CYP2A6.
- estrone + H+ + NADPH + O2 => 2-hydroxyestrone + H2O + NADP+ in the cytosol. HMR_2055 (EC 1.14.13.67), encoded by CYP3A4.
- 2-hydroxyestrone + SAM <=> 2-methoxyestrone + SAH in the cytosol. HMR_2058 (EC 2.1.1.6), encoded by COMT or LRRC51.
- 2-hydroxy-3-methoxyestrone + SAH <=> 2-hydroxyestrone + SAM in the cytosol. HMR_2060 (EC 2.1.1.6), encoded by COMT or LRRC51.
- 2-hydroxyestrone + H2O2 <=> estrone-2,3-semiquinone + 2 H+ + H2O in the cytosol. HMR_2061 (EC 1.11.1.7, 1.11.1.8, 1.11.2.2), encoded by MPO or TPO or PRDX6 or EPX or LPO.
- estradiol-17beta + H+ + NADPH + O2 => 2-hydroxyestradiol-17beta + H2O + NADP+ in the endoplasmic reticulum. HMR_2043 (EC 1.14.14.1), encoded by CYP2D6 or CYP3A5 or CYP2C18 or CYP2E1 or CYP2J2 or CYP19A1 or CYP1B1 or CYP2C9 or CYP2C8 or CYP1A1 or CYP1A2 or CYP4B1 or CYP2U1 or CYP3A4 or CYP3A7 or CYP2S1 or CYP4F11 or CYP4Z1 or CYP4F12 or CYP4X1 or CYP4F8 or CYP2B6 or CYP2F1 or CYP2A13 or CYP2A7 or CYP2A6.
- estradiol-17beta + H+ + NADPH + O2 => 4-hydroxy-17beta-estradiol + H2O + NADP+ in the endoplasmic reticulum. HMR_2047 (EC 1.14.13.67), encoded by CYP3A4.
- estrone + H+ + NADPH + O2 => 4-hydroxyestrone + H2O + NADP+ in the endoplasmic reticulum. HMR_2051 (EC 1.14.13.67), encoded by CYP3A4.
- 4-hydroxyestrone + H2O2 <=> estrone-3,4-semiquinone + 2 H+ + H2O in the endoplasmic reticulum. HMR_2078 (EC 1.11.1.7, 1.11.1.8, 1.11.2.2), encoded by MPO or TPO or PRDX6 or EPX or LPO.
- estrone + H+ + NADPH + O2 => 16alpha-hydroxyestrone + H2O + NADP+ in the endoplasmic reticulum. HMR_2054 (EC 1.14.14.1), encoded by CYP2D6 or CYP3A5 or CYP2C18 or CYP2E1 or CYP2J2 or CYP19A1 or CYP1B1 or CYP2C9 or CYP2C8 or CYP1A1 or CYP1A2 or CYP4B1 or CYP2U1 or CYP3A4 or CYP3A7 or CYP2S1 or CYP4F11 or CYP4Z1 or CYP4F12 or CYP4X1 or CYP4F8 or CYP2B6 or CYP2F1 or CYP2A13 or CYP2A7 or CYP2A6.
- estrone + H+ + NADPH + O2 => 2-hydroxyestrone + H2O + NADP+ in the endoplasmic reticulum. HMR_2057 (EC 1.14.13.67), encoded by CYP3A4.
- 2-hydroxyestrone + SAM <=> 2-methoxyestrone + SAH in the endoplasmic reticulum. HMR_2059 (EC 2.1.1.6), encoded by COMT or LRRC51.
- 2-hydroxyestrone + H2O2 <=> estrone-2,3-semiquinone + 2 H+ + H2O in the endoplasmic reticulum. HMR_2063 (EC 1.11.1.7, 1.11.1.8, 1.11.2.2), encoded by MPO or TPO or PRDX6 or EPX or LPO.
- 2-hydroxyestrone-1-S-glutathione <=> estrone-2,3-quinone + GSH in the cytosol. HMR_2068 (EC 2.5.1.18), encoded by MGST1 or GSTO2 or GSTP1 or MGST2 or GSTT2 or GSTZ1 or GSTT2B or GSTM1 or GSTM5 or GSTM3 or MGST3 or GSTO1 or HPGDS or GSTM4 or GSTA4 or GSTA3 or GSTA5 or GSTK1 or GSTM2 or GSTA1 or GSTA2.
- 2-hydroxyestrone-4-S-glutathione <=> estrone-2,3-quinone + GSH in the cytosol. HMR_2072 (EC 2.5.1.18), encoded by MGST1 or GSTO2 or GSTP1 or MGST2 or GSTT2 or GSTZ1 or GSTT2B or GSTM1 or GSTM5 or GSTM3 or MGST3 or GSTO1 or HPGDS or GSTM4 or GSTA4 or GSTA3 or GSTA5 or GSTK1 or GSTM2 or GSTA1 or GSTA2.
- 4-hydroxyestrone-2-S-glutathione <=> estrone-3,4-quinone + GSH in the cytosol. HMR_2083 (EC 2.5.1.18), encoded by MGST1 or GSTO2 or GSTP1 or MGST2 or GSTT2 or GSTZ1 or GSTT2B or GSTM1 or GSTM5 or GSTM3 or MGST3 or GSTO1 or HPGDS or GSTM4 or GSTA4 or GSTA3 or GSTA5 or GSTK1 or GSTM2 or GSTA1 or GSTA2.
- 17beta-estradiol-3,4-quinone + GSH <=> 4-hydroxy-17beta-estradiol-2-S-glutathione in the cytosol. HMR_2095 (EC 2.5.1.18), encoded by MGST1 or GSTO2 or GSTP1 or MGST2 or GSTT2 or GSTZ1 or GSTT2B or GSTM1 or GSTM5 or GSTM3 or MGST3 or GSTO1 or HPGDS or GSTM4 or GSTA4 or GSTA3 or GSTA5 or GSTK1 or GSTM2 or GSTA1 or GSTA2.
- 17beta-estradiol-2,3-quinone + GSH <=> 2-hydroxy-17beta-estradiol-4-S-glutathione in the cytosol. HMR_2106 (EC 2.5.1.18), encoded by MGST1 or GSTO2 or GSTP1 or MGST2 or GSTT2 or GSTZ1 or GSTT2B or GSTM1 or GSTM5 or GSTM3 or MGST3 or GSTO1 or HPGDS or GSTM4 or GSTA4 or GSTA3 or GSTA5 or GSTK1 or GSTM2 or GSTA1 or GSTA2.
- 17beta-estradiol-2,3-quinone + GSH <=> 2-hydroxy-17beta-estradiol-1-S-glutathione in the cytosol. HMR_2110 (EC 2.5.1.18), encoded by MGST1 or GSTO2 or GSTP1 or MGST2 or GSTT2 or GSTZ1 or GSTT2B or GSTM1 or GSTM5 or GSTM3 or MGST3 or GSTO1 or HPGDS or GSTM4 or GSTA4 or GSTA3 or GSTA5 or GSTK1 or GSTM2 or GSTA1 or GSTA2.
- 2-hydroxyestrone-1-S-glutathione <=> estrone-2,3-quinone + GSH in the mitochondria. HMR_2069 (EC 2.5.1.18), encoded by MGST1 or GSTO2 or GSTP1 or MGST2 or GSTT2 or GSTZ1 or GSTT2B or GSTM1 or GSTM5 or GSTM3 or MGST3 or GSTO1 or HPGDS or GSTM4 or GSTA4 or GSTA3 or GSTA5 or GSTK1 or GSTM2 or GSTA1 or GSTA2.
- 2-hydroxyestrone-4-S-glutathione <=> estrone-2,3-quinone + GSH in the mitochondria. HMR_2073 (EC 2.5.1.18), encoded by MGST1 or GSTO2 or GSTP1 or MGST2 or GSTT2 or GSTZ1 or GSTT2B or GSTM1 or GSTM5 or GSTM3 or MGST3 or GSTO1 or HPGDS or GSTM4 or GSTA4 or GSTA3 or GSTA5 or GSTK1 or GSTM2 or GSTA1 or GSTA2.
- 4-hydroxyestrone-2-S-glutathione <=> estrone-3,4-quinone + GSH in the mitochondria. HMR_2084 (EC 2.5.1.18), encoded by MGST1 or GSTO2 or GSTP1 or MGST2 or GSTT2 or GSTZ1 or GSTT2B or GSTM1 or GSTM5 or GSTM3 or MGST3 or GSTO1 or HPGDS or GSTM4 or GSTA4 or GSTA3 or GSTA5 or GSTK1 or GSTM2 or GSTA1 or GSTA2.
- 17beta-estradiol-3,4-quinone + GSH <=> 4-hydroxy-17beta-estradiol-2-S-glutathione in the mitochondria. HMR_2096 (EC 2.5.1.18), encoded by MGST1 or GSTO2 or GSTP1 or MGST2 or GSTT2 or GSTZ1 or GSTT2B or GSTM1 or GSTM5 or GSTM3 or MGST3 or GSTO1 or HPGDS or GSTM4 or GSTA4 or GSTA3 or GSTA5 or GSTK1 or GSTM2 or GSTA1 or GSTA2.
- 17beta-estradiol-2,3-quinone + GSH <=> 2-hydroxy-17beta-estradiol-4-S-glutathione in the mitochondria. HMR_2107 (EC 2.5.1.18), encoded by MGST1 or GSTO2 or GSTP1 or MGST2 or GSTT2 or GSTZ1 or GSTT2B or GSTM1 or GSTM5 or GSTM3 or MGST3 or GSTO1 or HPGDS or GSTM4 or GSTA4 or GSTA3 or GSTA5 or GSTK1 or GSTM2 or GSTA1 or GSTA2.
- 17beta-estradiol-2,3-quinone + GSH <=> 2-hydroxy-17beta-estradiol-1-S-glutathione in the mitochondria. HMR_2111 (EC 2.5.1.18), encoded by MGST1 or GSTO2 or GSTP1 or MGST2 or GSTT2 or GSTZ1 or GSTT2B or GSTM1 or GSTM5 or GSTM3 or MGST3 or GSTO1 or HPGDS or GSTM4 or GSTA4 or GSTA3 or GSTA5 or GSTK1 or GSTM2 or GSTA1 or GSTA2.
- 2-hydroxyestrone-1-S-glutathione <=> estrone-2,3-quinone + GSH in the endoplasmic reticulum. HMR_2070 (EC 2.5.1.18), encoded by MGST1 or GSTO2 or GSTP1 or MGST2 or GSTT2 or GSTZ1 or GSTT2B or GSTM1 or GSTM5 or GSTM3 or MGST3 or GSTO1 or HPGDS or GSTM4 or GSTA4 or GSTA3 or GSTA5 or GSTK1 or GSTM2 or GSTA1 or GSTA2.
- 2-hydroxyestrone-4-S-glutathione <=> estrone-2,3-quinone + GSH in the endoplasmic reticulum. HMR_2074 (EC 2.5.1.18), encoded by MGST1 or GSTO2 or GSTP1 or MGST2 or GSTT2 or GSTZ1 or GSTT2B or GSTM1 or GSTM5 or GSTM3 or MGST3 or GSTO1 or HPGDS or GSTM4 or GSTA4 or GSTA3 or GSTA5 or GSTK1 or GSTM2 or GSTA1 or GSTA2.
- 4-hydroxyestrone-2-S-glutathione <=> estrone-3,4-quinone + GSH in the endoplasmic reticulum. HMR_2085 (EC 2.5.1.18), encoded by MGST1 or GSTO2 or GSTP1 or MGST2 or GSTT2 or GSTZ1 or GSTT2B or GSTM1 or GSTM5 or GSTM3 or MGST3 or GSTO1 or HPGDS or GSTM4 or GSTA4 or GSTA3 or GSTA5 or GSTK1 or GSTM2 or GSTA1 or GSTA2.
- 17beta-estradiol-3,4-quinone + GSH <=> 4-hydroxy-17beta-estradiol-2-S-glutathione in the endoplasmic reticulum. HMR_2097 (EC 2.5.1.18), encoded by MGST1 or GSTO2 or GSTP1 or MGST2 or GSTT2 or GSTZ1 or GSTT2B or GSTM1 or GSTM5 or GSTM3 or MGST3 or GSTO1 or HPGDS or GSTM4 or GSTA4 or GSTA3 or GSTA5 or GSTK1 or GSTM2 or GSTA1 or GSTA2.
- 17beta-estradiol-2,3-quinone + GSH <=> 2-hydroxy-17beta-estradiol-4-S-glutathione in the endoplasmic reticulum. HMR_2108 (EC 2.5.1.18), encoded by MGST1 or GSTO2 or GSTP1 or MGST2 or GSTT2 or GSTZ1 or GSTT2B or GSTM1 or GSTM5 or GSTM3 or MGST3 or GSTO1 or HPGDS or GSTM4 or GSTA4 or GSTA3 or GSTA5 or GSTK1 or GSTM2 or GSTA1 or GSTA2.
- 17beta-estradiol-2,3-quinone + GSH <=> 2-hydroxy-17beta-estradiol-1-S-glutathione in the endoplasmic reticulum. HMR_2112 (EC 2.5.1.18), encoded by MGST1 or GSTO2 or GSTP1 or MGST2 or GSTT2 or GSTZ1 or GSTT2B or GSTM1 or GSTM5 or GSTM3 or MGST3 or GSTO1 or HPGDS or GSTM4 or GSTA4 or GSTA3 or GSTA5 or GSTK1 or GSTM2 or GSTA1 or GSTA2.
- 2-hydroxyestrone-1-S-glutathione <=> estrone-2,3-quinone + GSH in the peroxisome. HMR_2071 (EC 2.5.1.18), encoded by MGST1 or GSTO2 or GSTP1 or MGST2 or GSTT2 or GSTZ1 or GSTT2B or GSTM1 or GSTM5 or GSTM3 or MGST3 or GSTO1 or HPGDS or GSTM4 or GSTA4 or GSTA3 or GSTA5 or GSTK1 or GSTM2 or GSTA1 or GSTA2.
- 2-hydroxyestrone-4-S-glutathione <=> estrone-2,3-quinone + GSH in the peroxisome. HMR_2075 (EC 2.5.1.18), encoded by MGST1 or GSTO2 or GSTP1 or MGST2 or GSTT2 or GSTZ1 or GSTT2B or GSTM1 or GSTM5 or GSTM3 or MGST3 or GSTO1 or HPGDS or GSTM4 or GSTA4 or GSTA3 or GSTA5 or GSTK1 or GSTM2 or GSTA1 or GSTA2.
- 4-hydroxyestrone-2-S-glutathione <=> estrone-3,4-quinone + GSH in the peroxisome. HMR_2086 (EC 2.5.1.18), encoded by MGST1 or GSTO2 or GSTP1 or MGST2 or GSTT2 or GSTZ1 or GSTT2B or GSTM1 or GSTM5 or GSTM3 or MGST3 or GSTO1 or HPGDS or GSTM4 or GSTA4 or GSTA3 or GSTA5 or GSTK1 or GSTM2 or GSTA1 or GSTA2.
- 17beta-estradiol-3,4-quinone + GSH <=> 4-hydroxy-17beta-estradiol-2-S-glutathione in the peroxisome. HMR_2098 (EC 2.5.1.18), encoded by MGST1 or GSTO2 or GSTP1 or MGST2 or GSTT2 or GSTZ1 or GSTT2B or GSTM1 or GSTM5 or GSTM3 or MGST3 or GSTO1 or HPGDS or GSTM4 or GSTA4 or GSTA3 or GSTA5 or GSTK1 or GSTM2 or GSTA1 or GSTA2.
- 17beta-estradiol-2,3-quinone + GSH <=> 2-hydroxy-17beta-estradiol-4-S-glutathione in the peroxisome. HMR_2109 (EC 2.5.1.18), encoded by MGST1 or GSTO2 or GSTP1 or MGST2 or GSTT2 or GSTZ1 or GSTT2B or GSTM1 or GSTM5 or GSTM3 or MGST3 or GSTO1 or HPGDS or GSTM4 or GSTA4 or GSTA3 or GSTA5 or GSTK1 or GSTM2 or GSTA1 or GSTA2.
- 17beta-estradiol-2,3-quinone + GSH <=> 2-hydroxy-17beta-estradiol-1-S-glutathione in the peroxisome. HMR_2113 (EC 2.5.1.18), encoded by MGST1 or GSTO2 or GSTP1 or MGST2 or GSTT2 or GSTZ1 or GSTT2B or GSTM1 or GSTM5 or GSTM3 or MGST3 or GSTO1 or HPGDS or GSTM4 or GSTA4 or GSTA3 or GSTA5 or GSTK1 or GSTM2 or GSTA1 or GSTA2.
- 17beta-estradiol-3,4-semiquinone + 2 H2O <=> 4-hydroxy-17beta-estradiol + H2O2 in the lysosome. Peroxidase (EC 1.11.1.7, 1.11.1.8, 1.11.2.2), encoded by MPO or TPO or PRDX6 or EPX or LPO.
- 17beta-estradiol-2,3-semiquinone + 2 H+ + H2O <=> 2-hydroxyestradiol-17beta + H2O2 in the lysosome. HMR_2100 (EC 1.11.1.7, 1.11.1.8, 1.11.2.2), encoded by MPO or TPO or PRDX6 or EPX or LPO.

Genes: CYP2D6, CYP3A5, CYP2C18, CYP2E1, CYP2J2, CYP19A1, CYP1B1, CYP2C9, CYP2C8, CYP1A1, CYP1A2, CYP4B1, CYP2U1, CYP3A4, CYP3A7, CYP2S1, CYP4F11, CYP4Z1, CYP4F12, CYP4X1, CYP4F8, CYP2B6, CYP2F1, CYP2A13, CYP2A7, CYP2A6, HSD17B6, HSD17B2, HSD17B1, HSD17B7, HSD17B12, HSD17B11, HSD17B8, SULT1E1, ARSD, STS, ARSL, COMT, LRRC51, MPO, TPO, PRDX6, EPX, LPO, MGST1, GSTO2, GSTP1, MGST2, GSTT2, GSTZ1, GSTT2B, GSTM1, GSTM5, GSTM3, MGST3, GSTO1, HPGDS, GSTM4, GSTA4, GSTA3, GSTA5, GSTK1, GSTM2, GSTA1, GSTA2